Organism: Mus musculus
Category: Metabolic
Propagated by homology from PW026727

Summary:
A triglyceride (TG, triacylglycerol, TAG, or triacylglyceride) is an ester derived from glycerol and three fatty acids. Triglycerides are the main constituents of body fat in humans and other animals, as well as vegetable fat. They are also present in the blood to enable the bidirectional transference of adipose fat and blood glucose from the liver, and are a major component of human skin oils. (Wikipedia) De novo biosynthesis of triglycerides is also known as the phosphatidic acid pathway, and it is mainly associated with the liver and adipose tissue. All membrane-localized enzymes are coloured dark green in the image. First, dihydroxyacetone phosphate (or glycerone phosphate) from glycolysis is used by the cytosolic enzyme glycerol-3-phosphate dehydrogenase [NAD(+)] to synthesize sn-glycerol 3-phosphate. Second, the mitochondrial outer membrane enzyme glycerol-3-phosphate acyltransferase esterifies an acyl-group to the sn-1 position of sn-glycerol 3-phosphate to form 1-acyl-sn-glycerol 3-phosphate (lysophosphatidic acid or LPA). The next three steps are localized to the endoplasmic reticulum membrane. The enzyme 1-acyl-sn-glycerol-3-phosphate acyltransferase converts LPA into phosphatidic acid (1,2-diacyl-sn-glycerol 3-phosphate) by esterifying an acyl-group to the sn-2 position of the glycerol backbone. Next, magnesium-dependent phosphatidate phosphatase catalyzes the conversion of phosphatidic acid into diacylglycerol. Last, the enzyme diacylglycerol O-acyltransferase synthesizes triacylglycerol from diacylglycerol and a fatty acyl-CoA.

Proteins:
Glycerol-3-phosphate dehydrogenase [NAD(+)], cytoplasmic (Gpd1, P13707); Glycerol-3-phosphate dehydrogenase [NAD(+)], cytoplasmic (Gpd1, Q5DTS5); Glycerol-3-phosphate acyltransferase; 1-acyl-sn-glycerol-3-phosphate acyltransferase

Genes in the diagram:
Gpam, Agpat1, Lpin1, Dgat1

Metabolites:
Coenzyme A; DG(18:4(6Z,9Z,12Z,15Z)/18:3(6Z,9Z,12Z)/0:0); Dihydroxyacetone phosphate; Docosahexaenoyl-CoA; Glycerol 3-phosphate; Hydrogen Ion; LysoPA(18:4(6Z,9Z,12Z,15Z)/0:0); NAD; NADH; PA(18:4(6Z,9Z,12Z,15Z)/18:3(6Z,9Z,12Z)); Phosphate; Stearidonoyl-CoA; TG(18:4(6Z,9Z,12Z,15Z)/18:3(6Z,9Z,12Z)/22:6(4Z,7Z,10Z,13Z,16Z,19Z)); Water; γ-Linolenoyl-CoA

Reactions among these elements:
1. Dihydroxyacetone phosphate + NADH => Glycerol 3-phosphate + NAD; enzyme: Glycerol-3-phosphate dehydrogenase [NAD(+)], cytoplasmic (Gpd1)
2. Stearidonoyl-CoA + Glycerol 3-phosphate => Coenzyme A + LysoPA(18:4(6Z,9Z,12Z,15Z)/0:0); enzyme: Glycerol-3-phosphate acyltransferase (Gpam)
3. LysoPA(18:4(6Z,9Z,12Z,15Z)/0:0) + γ-Linolenoyl-CoA => Coenzyme A + PA(18:4(6Z,9Z,12Z,15Z)/18:3(6Z,9Z,12Z)); enzyme: 1-Acyl-sn-glycerol-3-phosphate acyltransferase
4. PA(18:4(6Z,9Z,12Z,15Z)/18:3(6Z,9Z,12Z)) + Water => DG(18:4(6Z,9Z,12Z,15Z)/18:3(6Z,9Z,12Z)/0:0) + Phosphate; enzyme: Phosphatidate phosphatase
5. DG(18:4(6Z,9Z,12Z,15Z)/18:3(6Z,9Z,12Z)/0:0) + Docosahexaenoyl-CoA => TG(18:4(6Z,9Z,12Z,15Z)/18:3(6Z,9Z,12Z)/22:6(4Z,7Z,10Z,13Z,16Z,19Z)) + Coenzyme A; enzyme: Diacylglycerol O-acyltransferase

Pathway: De Novo Triacylglycerol Biosynthesis TG(18:4(6Z,9Z,12Z,15Z)/18:3(6Z,9Z,12Z)/22:6(4Z,7Z,10Z,13Z,16Z,19Z)) (PW140515)